A KEGG organism pathway
Organism: Escherichia coli O55:H7 RM12579 (EPEC) (Prokaryotes > Bacteria > Enterobacteria > Escherichia)
Derived from the reference map by orthology, which does not show that the pathway is active here.
Only part of this genome's gene assignments is listed here.

## Genes
- ECO55CA74_19145: DNA-directed RNA polymerase subunit alpha [K03040; EC 2.7.7.6]
- rpoB (ECO55CA74_22990): DNA-directed RNA polymerase subunit beta [K03043; EC 2.7.7.6]
- ECO55CA74_22995: DNA-directed RNA polymerase subunit beta' [K03046; EC 2.7.7.6]
- rpoZ (ECO55CA74_21030): DNA-directed RNA polymerase subunit omega [K03060; EC 2.7.7.6]

Name of this pathway: RNA polymerase - Escherichia coli O55:H7 RM12579 (EPEC)
KEGG pathway elr03020
Class: Genetic Information Processing > Transcription
